One subsystem of KBase model GCF_000024785.1, a genome-scale metabolic model of Gordonia bronchialis DSM 43247: 3 reactions and 6 genes.
The model file names no subsystems; reactions are grouped by the subsystem or pathway that their identifiers have in BiGG, VMH, KEGG or MetaCyc, so a group may be only a fragment of its pathway.

- Fumarate + 2-Demethylmenaquinol 8 ⇌ Succinate + 2-Demethylmenaquinone 8 in the cytosol. fumarate reductase (EC 1.3.99.1), encoded by (GBRO_RS08745 and GBRO_RS17315) or (GBRO_RS08750 and GBRO_RS08755) or (GBRO_RS08745 and GBRO_RS08740 and GBRO_RS17315).
- Fumarate + Menaquinol 8 ⇌ Succinate + Menaquinone 8 in the cytosol. fumarate reductase (EC 1.3.99.1), encoded by (GBRO_RS08745 and GBRO_RS17315) or (GBRO_RS08750 and GBRO_RS08755) or (GBRO_RS08745 and GBRO_RS08740 and GBRO_RS17315).
- L-Malate + Menaquinone 8 → Oxaloacetate + Menaquinol 8 in the cytosol. Malate dehydrogenase (menaquinone 8 as acceptor) (EC 1.1.99.16), encoded by GBRO_RS10570.

Subsystem: Citric Acid Cycle